One subsystem of AGORA2 Peptostreptococcus anaerobius DSM 2949, a genome-scale metabolic model of Peptostreptococcus anaerobius DSM 2949, version 2.01: 14 reactions and 15 genes.
Reactions are grouped by the subsystem they have in other AGORA2 strains.

- L-aspartate + ATP → 4-Phospho-L-aspartate + ADP in the cytoplasm. aspartate kinase, irreversible, encoded by 1122950.3.1325.peg.
- L-Aspartate 4-semialdehyde + NADP+ + phosphate ⇌ 4-Phospho-L-aspartate + H+ + NADPH in the cytoplasm. aspartate-semialdehyde dehydrogenase (EC 1.2.1.11), encoded by 1122950.3.1324_2.peg. MetaNetX MNXR832.
- Choline + NAD+ → betaine aldehyde + H+ + NADH in the cytoplasm. choline dehydrogenase (EC 1.1.1.-, 1.1.1.1), encoded by g.29656.CDS.1006 or g.29656.CDS.1830. Rhea 33054; KEGG R08557; MetaNetX MNXR96697.
- S-Aminomethyldihydrolipoylprotein + 5,6,7,8-Tetrahydrofolate → Dihydrolipolprotein + 5,10-Methylenetetrahydrofolate + Ammonium in the cytoplasm. glycine cleavage complex (EC 2.1.2.10), encoded by g.29656.CDS.172. MetaNetX MNXR82977.
- L-homoserine + NAD+ ⇌ L-Aspartate 4-semialdehyde + H+ + NADH in the cytoplasm. homoserine dehydrogenase (NADH) (EC 1.1.1.3), encoded by 1122950.3.335.peg. MetaNetX MNXR3044.
- L-homoserine + NADP+ ⇌ L-Aspartate 4-semialdehyde + H+ + NADPH in the cytoplasm. homoserine dehydrogenase (NADPH) (EC 1.1.1.3), encoded by 1122950.3.335.peg. MetaNetX MNXR3045.
- ATP + L-homoserine → ADP + H+ + O-phosphonato-L-homoserine(2-) in the cytoplasm. homoserine kinase (EC 2.7.1.39), encoded by 1122950.3.333_6.peg. Rhea 13988; KEGG R01771; MetaNetX MNXR100737.
- H2O + O-phosphonato-L-homoserine(2-) → phosphate + L-threonine in the cytoplasm. Threonine Synthase (EC 4.2.3.1), encoded by 1122950.3.334.peg. KEGG R01466; MetaNetX MNXR104846.
- L-threonine → Acetaldehyde + Glycine in the cytoplasm. Threonine aldolase, encoded by 1122950.3.1041.peg.
- NAD+ + L-threonine → L-2-amino-3-oxobutanoic acid + H+ + NADH in the cytoplasm. L-threonine dehydrogenase (EC 1.1.1.103), encoded by 1122950.3.1364.peg. MetaNetX MNXR69968.
- L-threonine → 2-Oxobutanoate + Ammonium in the cytoplasm. L-Threonine Deaminase (EC 4.3.1.19), encoded by 1122950.3.1125_1.peg. KEGG R00996; MetaNetX MNXR104714.
- 3-Phospho-D-glycerate + NAD+ ⇌ 3-phosphonatooxypyruvate(3-) + H+ + NADH in the cytoplasm. 3-Phospho-D-glycerateNAD+ 2-oxidoreductase (EC 1.1.1.95), encoded by 1122950.3.1226.peg or 1122950.3.570.peg. MetaNetX MNXR4184.
- H2O + O-Phospho-L-serine → phosphate + L-serine in the cytoplasm. Phosphoserine Phosphatase (L-Serine) (EC 3.1.3.3), encoded by 1122950.3.1465_4.peg. Rhea 21211; KEGG R00582; MetaNetX MNXR103260.
- H2O + O2 + Sarcosine → formaldehyde + Glycine + Hydrogen peroxide in the cytoplasm. sarcosine oxidase (EC 1.5.3.1), encoded by unknown gene and g.29656.CDS.1461. MetaNetX MNXR4772.

Genes: 1122950.3.1324_2.peg, 1122950.3.1325.peg, g.29656.CDS.1006, g.29656.CDS.1830, g.29656.CDS.172, 1122950.3.335.peg, 1122950.3.333_6.peg, 1122950.3.1226.peg, 1122950.3.570.peg, 1122950.3.1465_4.peg, g.29656.CDS.1461, 1122950.3.1041.peg, 1122950.3.1364.peg, 1122950.3.1125_1.peg, 1122950.3.334.peg

Subsystem: Glycine, serine, alanine, and threonine metabolism